One subsystem of Canto-Encalada2022-FBA of simultaneous degradation of ammonia and pollutants (sys-bio/antimony), a genome-scale metabolic model of Nitrosomonas europaea: 17 reactions and 20 genes.
The model file names no subsystems; reactions are grouped by the subsystem or pathway that their identifiers have in BiGG, VMH, KEGG or MetaCyc, so a group may be only a fragment of its pathway.

1. Isoleucyl-tRNA synthetase, EC 6.1.1.5
   ATP + L-Isoleucine + TRNA(Ile) → AMP + L-Isoleucyl-tRNA(Ile) + Diphosphate  (cytosol)
   Genes: ALW85_RS05955

2. Leucyl-tRNA synthetase, EC 6.1.1.4
   ATP + L-Leucine + TRNA(Leu) → AMP + L-Leucyl-tRNA(Leu) + Diphosphate  (cytosol)
   Genes: ALW85_RS05905

3. Methionyl-tRNA synthetase, EC 6.1.1.10
   ATP + L-Methionine + TRNA(Met) → AMP + L-Methionyl-tRNA (Met) + Diphosphate  (cytosol)
   Genes: ALW85_RS03280

4. Methionyl-tRNA formyltransferase, EC 2.1.2.9
   10-Formyltetrahydrofolate + L-Methionyl-tRNA (Met) → H+ + 5,6,7,8-Tetrahydrofolate + N-Formylmethionyl-tRNA  (cytosol)
   Genes: ALW85_RS10255 or ALW85_RS11335

5. Phenylalanyl-tRNA synthetase, EC 6.1.1.20
   ATP + L-Phenylalanine + TRNA(Phe) → AMP + L-Phenylalanyl-tRNA(Phe) + Diphosphate  (cytosol)
   Genes: ALW85_RS04985 and ALW85_RS04990

6. Seryl-tRNA synthetase, EC 6.1.1.11
   ATP + L-Serine + TRNA(Ser) → AMP + Diphosphate + L-Seryl-tRNA(Ser)  (cytosol)
   Genes: ALW85_RS00935

7. Valyl-tRNA synthetase, EC 6.1.1.9
   ATP + TRNA(Val) + L-Valine → AMP + Diphosphate + L-Valyl-tRNA(Val)  (cytosol)
   Genes: ALW85_RS02345

8. Alanyl-tRNA synthetase, EC 6.1.1.7
   L-Alanine + ATP + TRNA(Ala) → AMP + Diphosphate + L-Alanyl-tRNA(Ala)  (cytosol)
   Genes: ALW85_RS10045

9. Aspartyl-tRNA synthetase, EC 6.1.1.12, 6.1.1.23
   L-Aspartate + ATP + TRNA(Asp) → AMP + Diphosphate + L-Aspartyl-tRNA(Asp)  (cytosol)
   Genes: ALW85_RS11765

10. Cysteinyl-tRNA synthetase, EC 6.1.1.15, 6.1.1.16
   ATP + L-Cysteine + TRNA(Cys) → AMP + Diphosphate + L-Cysteinyl-tRNA(Cys)  (cytosol)
   Genes: ALW85_RS00235 or ALW85_RS06860

11. Glutaminyl-tRNA synthetase, EC 6.1.1.18
   ATP + L-Glutamine + TRNA(Gln) → AMP + Diphosphate + L-Glutaminyl-tRNA(Gln)  (cytosol)
   Genes: ALW85_RS12285 or ALW85_RS12320

12. Glycyl-tRNA synthetase, EC 6.1.1.14
   ATP + Glycine + TRNA(Gly) → AMP + Diphosphate + Glycyl-tRNA(Gly)  (cytosol)
   Genes: ALW85_RS06155 and ALW85_RS06160

13. Histidyl-tRNA synthetase, EC 6.1.1.21
   ATP + L-Histidine + TRNA(His) → AMP + Diphosphate + L-Histidyl-tRNA(His)  (cytosol)
   Genes: ALW85_RS00785

14. Lysyl-tRNA synthetase, EC 6.1.1.6
   ATP + L-Lysine + TRNA(Lys) → AMP + Diphosphate + L-Lysine-tRNA (Lys)  (cytosol)
   Genes: ALW85_RS12280

15. Prolyl-tRNA synthetase, EC 6.1.1.15
   ATP + L-Proline + TRNA(Pro) → AMP + Diphosphate + L-Prolyl-tRNA(Pro)  (cytosol)
   Genes: ALW85_RS06860

16. Seryl-tRNA synthetase (selenocystein), EC 6.1.1.11
   ATP + L-Serine + TRNA(SeCys) → AMP + Diphosphate + L-Seryl-tRNA(Sec)  (cytosol)
   Genes: ALW85_RS00935

17. Threonyl-tRNA synthetase, EC 6.1.1.3
   ATP + L-Threonine + TRNA(Thr) → AMP + Diphosphate + L-Threonyl-tRNA(Thr)  (cytosol)
   Genes: ALW85_RS05010

Subsystem: tRNA charging